One subsystem of Generated by homology with MetaCyc database (JunGeng/Microbiota-D3), a genome-scale metabolic model of Pseudocoprococcus catus: 3 reactions and 3 genes.

- (R)-glycerate + NAD(P)+ <-> NADH-P-OR-NOP + hydroxypyruvate + H+ in the system. hydroxypyruvate reductase;hydroxypyruvate oxidoreductase;hydroxypyruvate reductase Me (EC 1.1.1.81), encoded by WP_117526661.1.
- L-serine + H4PteGlun <-> glycine + (-)CH2H4folate + H2O in the system. serine hydroxymethyltransferase;5,10-methylenetetrahydrofolate:glycine hydroxymethyltransferase (EC 2.1.2.1), encoded by WP_015515432.1.
- 2-phospho-D-glycerate <-> phosphoenolpyruvate + H2O in the system. enolase;phosphoglycerate enolase;phosphopyruvate hydratase (EC 4.2.1.11), encoded by WP_117527560.1.

Genes: WP_117526661.1, WP_015515432.1, WP_117527560.1

Subsystem: formaldehyde assimilation I (serine pathway)